Hyaluronan metabolism in an organism or community that the file does not name
Subsystem of Skeletal Muscle ['T1(81414)'] (ACabbia/tissueModels-distance), a genome-scale metabolic model of an organism or community that the file does not name. It holds 5 reactions and 7 genes.
The model file names no subsystems; reactions are grouped by the subsystem or pathway that their identifiers have in BiGG, VMH, KEGG or MetaCyc, so a group may be only a fragment of its pathway.

reaction | equation | compartment | EC | gene rule | PMID
beta-glucuronidase, lysosomal | H2O + hyaluronic acid => D-glucuronate + 2 H+ + hyaluronan degradation product 1 | lysosome | - | HGNC:4696 or HGNC:5322 | -
beta-N-acetylhexosaminidase, lysosomal | H2O + hyaluronan degradation product 1 => aldehydo-N-acetyl-D-glucosamine + 3-(4-deoxy-beta-D-gluc-4-enosyluronic acid)-N-acetyl-D-glucosamine | lysosome | - | (HGNC:4878 and HGNC:4879) or HGNC:4878 or HGNC:4879 | -
beta-glucuronidase, lysosomal | 2 H2O + 3-(4-deoxy-beta-D-gluc-4-enosyluronic acid)-N-acetyl-D-glucosamine => aldehydo-N-acetyl-D-glucosamine + D-glucuronate | lysosome | - | HGNC:4696 | -
hyaluronan synthase | UDP-N-acetyl-alpha-D-glucosamine(2-) [cytoplasm] + UDP-alpha-D-glucuronate(3-) [cytoplasm] => 2 H+ [cytoplasm] + 3-(4-deoxy-beta-D-gluc-4-enosyluronic acid)-N-acetyl-D-glucosamine [extracellular space] + 2 UDP(3-) [cytoplasm] | several | - | HGNC:4818 or HGNC:4819 or HGNC:4820 | -
hyaluronan synthase | 2 H+ [extracellular space] + 3-(4-deoxy-beta-D-gluc-4-enosyluronic acid)-N-acetyl-D-glucosamine [extracellular space] + UDP-N-acetyl-alpha-D-glucosamine(2-) [cytoplasm] + UDP-alpha-D-glucuronate(3-) [cytoplasm] => 2 H+ [cytoplasm] + hyaluronic acid [extracellular space] + 2 UDP(3-) [cytoplasm] | several | - | HGNC:4818 or HGNC:4819 or HGNC:4820 | -